Cardiolipin Biosynthesis CL(10:0/13:0/16:0/22:0) (SMP0177048, PW178740)

Organism: Homo sapiens
Category: Metabolite Pathway / Metabolic

Reactions among these elements
1. Dihydroxyacetone phosphate + NADH => Glycerol 3-phosphate + NAD; catalyst: Glycerol-3-phosphate dehydrogenase [NAD(+)], cytoplasmic (GPD1)
2. Decanoyl-CoA + Glycerol 3-phosphate => Coenzyme A + LysoPA(10:0/0:0); catalyst: Glycerol-3-phosphate acyltransferase (GPAM), glycerol-3-phosphate acyltransferase
3. LysoPA(10:0/0:0) + Tridecanoyl-CoA => Coenzyme A + PA(10:0/13:0); catalyst: 1-Acyl-sn-glycerol-3-phosphate acyltransferase epsilon

Proteins
Glycerol-3-phosphate dehydrogenase [NAD(+)], cytoplasmic (GPD1, P21695); 1-Acyl-sn-glycerol-3-phosphate acyltransferase epsilon (AGPAT5, Q9NUQ2); Phosphatidate cytidylyltransferase 2 (CDS2, O95674); CDP-diacylglycerol--glycerol-3-phosphate 3-phosphatidyltransferase, mitochondrial (PGS1, Q32NB8); Phosphatidylglycerophosphatase and protein-tyrosine phosphatase 1 (PTPMT1, Q8WUK0); Cardiolipin synthase (CRLS1, Q9UJA2); Glycerol-3-phosphate acyltransferase

Genes in the diagram
GPAM

Metabolites
CDP-DG(16:0/22:0); Coenzyme A; Cytidine monophosphate; Cytidine triphosphate; Decanoyl-CoA; Dihydroxyacetone phosphate; Glycerol 3-phosphate; Hydrogen Ion; LysoPA(10:0/0:0); NAD; NADH; PA(10:0/13:0); PG(16:0/16:0); Phosphate; Pyrophosphate; Tridecanoyl-CoA; Water

Summary
Cardiolipin (CL) is an important component of the inner mitochondrial membrane where it constitutes about 20% of the total lipid composition. It is essential for the optimal function of numerous enzymes that are involved in mitochondrial energy metabolism (Wikipedia). Cardiolipin biosynthesis occurs mainly in the mitochondria, but there also exists an alternative synthesis route for CDP-diacylglycerol that takes place in the endoplasmic reticulum. This second route may supplement this pathway. All membrane-localized enzymes are coloured dark green in the image. First, dihydroxyacetone phosphate (or glycerone phosphate) from glycolysis is used by the cytosolic enzyme glycerol-3-phosphate dehydrogenase [NAD(+)] to synthesize sn-glycerol 3-phosphate. Second, the mitochondrial outer membrane enzyme glycerol-3-phosphate acyltransferase esterifies an acyl-group to the sn-1 position of sn-glycerol 3-phosphate to form 1-acyl-sn-glycerol 3-phosphate (lysophosphatidic acid or LPA). Third, the enzyme 1-acyl-sn-glycerol-3-phosphate acyltransferase converts LPA into phosphatidic acid (PA or 1,2-diacyl-sn-glycerol 3-phosphate) by esterifying an acyl-group to the sn-2 position of the glycerol backbone. PA is then transferred to the inner mitochondrial membrane to continue cardiolipin synthesis. Fourth, magnesium-dependent phosphatidate cytidylyltransferase catalyzes the conversion of PA into CDP-diacylglycerol. Fifth, CDP-diacylglycerol--glycerol-3-phosphate 3-phosphatidyltransferase synthesizes phosphatidylglycerophosphate (PGP). Sixth, phosphatidylglycerophosphatase and protein-tyrosine phosphatase dephosphorylates PGP to form phosphatidylglycerol (PG). Last, cardiolipin synthase catalyzes the synthesis of cardiolipin by transferring a phosphatidyl group from a second CDP-diacylglycerol to PG. It requires a divalent metal cation cofactor.

References
PMID 16678169, PMID 21173190, PMID 22409430, PMID 16460752, PMID 24549054, PMID 7772607, PMID 14702039, PMID 17974005